AGORA2 Bacillus amyloliquefaciens XH7: genome-scale metabolic model of Bacillus amyloliquefaciens XH7 (version 2.01)
AGORA2 reconstructs the metabolism of human-associated microbes: drafts from KBase/ModelSEED refined with the DEMETER pipeline (Heinken et al. 2023, PMID 36658342).

The model has 1511 reactions, 1278 metabolites and 955 genes. Metabolites by compartment: cytosol 1109, extracellular space 169.

Subsystems (reactions, genes):
- Transport, extracellular: 182, 156
- Glycerophospholipid metabolism: 181, 30
- Exchange/demand reaction: 181, 117
- Fatty acid synthesis: 144, 23
- Cell wall biosynthesis: 74, 34
- Nucleotide interconversion: 55, 38
- Valine, leucine, and isoleucine metabolism: 40, 33
- Glycolysis/gluconeogenesis: 33, 38
- Methionine and cysteine metabolism: 28, 24
- Arginine and proline metabolism: 27, 32
- Pentose phosphate pathway: 25, 20
- Glycine, serine, alanine, and threonine metabolism: 23, 24
- Pyrimidine synthesis: 23, 18
- Folate metabolism: 22, 16
- Reactions with no subsystem: 22, 34
- Starch and sucrose metabolism: 20, 7
- Peptide metabolism: 18, 4
- Ubiquinone and other terpenoid-quinone biosynthesis: 18, 8
- Histidine metabolism: 18, 19
- Citric acid cycle: 17, 15
- Terpenoid backbone biosynthesis: 17, 10
- Pyruvate metabolism: 15, 22
- NAD metabolism: 15, 13
- Butanoate metabolism: 13, 17
- Aminosugar metabolism: 13, 13
- Pyrimidine catabolism: 13, 8
- Purine synthesis: 12, 13
- Thiamine metabolism: 12, 14
- Vitamin B12 metabolism: 11, 4
- Vitamin B2 metabolism: 11, 12
- Phenylalanine metabolism: 11, 12
- Glyoxylate and dicarboxylate metabolism: 11, 14
- Purine catabolism: 10, 13
- CoA synthesis: 10, 11
- Heme synthesis: 10, 11
- Inositol phosphate metabolism: 9, 7
- Propanoate metabolism: 9, 14
- Glutamate metabolism: 9, 13
- Tryptophan metabolism: 9, 10
- Alanine and aspartate metabolism: 9, 14
- Fructose and mannose metabolism: 9, 12
- Fatty acid oxidation: 8, 11
- Pentose and glucuronate interconversions: 7, 7
- Drug metabolism: 7, 6
- Lysine metabolism: 7, 6
- Urea cycle: 7, 8
- Galactose metabolism: 6, 7
- Unassigned: 6, 5
- Tyrosine metabolism: 5, 10
- Biotin metabolism: 5, 7
- Plant polysaccharide degradation: 5, 4
- Naphthalene degradation: 5, 4
- Vitamin B6 metabolism: 4, 5
- Glutathione metabolism: 4, 6
- Beta-alanine metabolism: 4, 4
- Nucleotide salvage pathway: 4, 4
- Cholesterol metabolism: 4, 4
- Sulfur metabolism: 4, 8
- Tetrahydrobiopterin metabolism: 3, 5
- ROS detoxification: 3, 10
- Polycyclic aromatic hydrocarbon degradation: 2, 1
- Aminobenzoate degradation: 2, 2
- Methane metabolism: 2, 2
- Others: 2, 2
- Nucleotide sugar metabolism: 2, 3
- tRNA Charging: 2, 2
- Squalene and cholesterol synthesis: 2, 2
- Nitrogen metabolism: 2, 2
- Benzoate degradation: 1, 1
- Carbon fixation pathways in prokaryotes: 1, 3
- Ascorbate and aldarate metabolism: 1, 1
- Miscellaneous: 1, 2
- Oxidative phosphorylation: 1, 1
- Lipoate metabolism: 1, 1
- Biosynthesis of siderophore group nonribosomal peptides: 1, 1
- Lipopolysaccharide biosynthesis: 1, 2